Lysine biosynthesis in Salinispora tropica CNB-440
Subsystem of KBase model GCF_000016425.1, a genome-scale metabolic model of Salinispora tropica CNB-440. It holds 9 reactions and 6 genes.
The model file names no subsystems; reactions are grouped by the subsystem or pathway that their identifiers have in BiGG, VMH, KEGG or MetaCyc, so a group may be only a fragment of its pathway.

1. rxn03012, EC 3.5.99.-
   L-2-Amino-6-oxopimelate → H2O + H+ + tetrahydrodipicolinate  (cytosol)

2. Succinyl-CoA:2,3,4,5-tetrahydropyridine-2,6-dicarboxylate N-succinyltransferase, EC 2.3.1.117
   H2O + Succinyl-CoA + tetrahydrodipicolinate ⇌ CoA + N-Succinyl-L-2-amino-6-oxopimelate  (cytosol)
   Genes: dapD [STROP_RS18870]

3. N-Succinyl-L-2,6-diaminoheptanedioate:2-oxoglutarate amino-transferase, EC 2.6.1.17
   2-Oxoglutarate + N-Succinyl-L-2,6-diaminopimelate ⇌ L-Glutamate + N-Succinyl-L-2-amino-6-oxopimelate  (cytosol)
   Genes: STROP_RS09525

4. N-Succinyl-LL-2,6-diaminoheptanedioate amidohydrolase, EC 3.5.1.18
   H2O + N-Succinyl-L-2,6-diaminopimelate ⇌ Succinate + LL-2,6-Diaminopimelate  (cytosol)
   Genes: dapE [STROP_RS18865]

5. LL-2,6-Diaminoheptanedioate 2-epimerase, EC 5.1.1.7
   LL-2,6-Diaminopimelate ⇌ meso-2,6-Diaminopimelate  (cytosol)
   Genes: dapF [STROP_RS07265]

6. UDP-N-acetylmuramoyl-L-alanyl-D-glutamate:(L)-meso-2,6-diaminoheptanedioate gamma-ligase (ADP-forming), EC 6.3.2.13
   ATP + meso-2,6-Diaminopimelate + UDP-N-acetylmuramoyl-L-alanyl-D-glutamate → ADP + Phosphate + H+ + UDP-N-acetylmuramoyl-L-alanyl-D-gamma-glutamyl-meso-2-6-diaminopimelate  (cytosol)
   Genes: STROP_RS16110

7. UDP-N-acetylmuramoyl-L-alanyl-D-glutamyl-meso-2,6-diaminoheptanedioate:D-alanyl-D-alanine ligase(ADP-forming), EC 6.3.2.10, 6.3.2.15
   ATP + Ala-Ala + UDP-N-acetylmuramoyl-L-alanyl-D-gamma-glutamyl-meso-2-6-diaminopimelate → ADP + Phosphate + H+ + UDP-N-acetylmuramoyl-L-alanyl-D-glutamyl-6-carboxy-L-lysyl-D-alanyl- D-alanine  (cytosol)

8. meso-2,6-diaminoheptanedioate carboxy-lyase (L-lysine-forming), EC 4.1.1.20
   H+ + meso-2,6-Diaminopimelate → CO2 + L-Lysine  (cytosol)
   Genes: lysA [STROP_RS18360]

9. 2,3,4,5-Tetrahydrodipicolinate:NADP+ oxidoreductase, EC 1.3.1.26
   NADPH + H+ + Dihydrodipicolinate → NADP + tetrahydrodipicolinate  (cytosol)

Genes: dapF, STROP_RS16110, lysA, STROP_RS09525, dapD, dapE